# Cardiolipin Biosynthesis CL(13:0/13:0/i-13:0/a-17:0) (SMP0665836)

Organism: Rattus norvegicus
Category: Metabolite Pathway / Metabolic
Propagated by homology from SMP0225335

## Summary
Cardiolipin (CL) is an important component of the inner mitochondrial membrane where it constitutes about 20% of the total lipid composition. It is essential for the optimal function of numerous enzymes that are involved in mitochondrial energy metabolism (Wikipedia). Cardiolipin biosynthesis occurs mainly in the mitochondria, but there also exists an alternative synthesis route for CDP-diacylglycerol that takes place in the endoplasmic reticulum. This second route may supplement this pathway. All membrane-localized enzymes are coloured dark green in the image. First, dihydroxyacetone phosphate (or glycerone phosphate) from glycolysis is used by the cytosolic enzyme glycerol-3-phosphate dehydrogenase [NAD(+)] to synthesize sn-glycerol 3-phosphate. Second, the mitochondrial outer membrane enzyme glycerol-3-phosphate acyltransferase esterifies an acyl-group to the sn-1 position of sn-glycerol 3-phosphate to form 1-acyl-sn-glycerol 3-phosphate (lysophosphatidic acid or LPA). Third, the enzyme 1-acyl-sn-glycerol-3-phosphate acyltransferase converts LPA into phosphatidic acid (PA or 1,2-diacyl-sn-glycerol 3-phosphate) by esterifying an acyl-group to the sn-2 position of the glycerol backbone. PA is then transferred to the inner mitochondrial membrane to continue cardiolipin synthesis. Fourth, magnesium-dependent phosphatidate cytidylyltransferase catalyzes the conversion of PA into CDP-diacylglycerol. Fifth, CDP-diacylglycerol--glycerol-3-phosphate 3-phosphatidyltransferase synthesizes phosphatidylglycerophosphate (PGP). Sixth, phosphatidylglycerophosphatase and protein-tyrosine phosphatase dephosphorylates PGP to form phosphatidylglycerol (PG). Last, cardiolipin synthase catalyzes the synthesis of cardiolipin by transferring a phosphatidyl group from a second CDP-diacylglycerol to PG. It requires a divalent metal cation cofactor.

## References
PMID 15057822, PMID 22673903, PMID 15489334, PMID 15632090